Pathway: Nitrogen metabolism - Halobacterium sp. GSL-19
KEGG pathway hags00910
Organism: Halobacterium sp. GSL-19 (Prokaryotes > Archaea > Methanobacteriota > Halobacterium)
Genes are placed on KEGG's reference pathway by orthology. The organism may not use every step.
Class: Metabolism > Energy metabolism

The biological process of the nitrogen cycle is a complex interplay among different microorganisms catalyzing different reactions, where nitrogen is found in various oxidation states ranging from +5 in nitrate to -3 in ammonia. The core nitrogen cycle involves four reduction pathways and two oxidation pathways. Nitrogen fixation is the process of reducing atmospheric molecular nitrogen to ammonia, a biologically useful reduced form incorporated into amino acids and other vital compounds. The ability of fixing atmospheric nitrogen by the nitrogenase enzyme complex is present in restricted prokaryotes (diazotrophs). The other reduction pathways are assimilatory nitrate reduction and dissimilatory nitrate reduction both for conversion to ammonia, and denitrification. Denitrification is a respiration in which nitrate or nitrite is reduced as a terminal electron acceptor under low oxygen or anoxic conditions, producing gaseous nitrogen compounds (N2, NO and N2O) to the atmosphere. The two oxidation pathways are nitrification and anaerobic ammonium oxidation (anammox). Nitrification is the oxidation of ammonia (NH3) with oxygen into nitrite followed by the oxidation of nitrite into nitrate. The first step is performed by ammonia-oxidizing microorganisms (e.g., Nitrosomonas and Nitrosococcus) and the second step by nitrite-oxidizing microorganisms (e.g., Nitrobacter). Anammox is a biochemical process of oxidizing ammonium (NH4+) into dinitrogen gas (N2) using nitrite as an electron acceptor. It occurs in the anammoxosome, a membrane bound compartment inside the cytoplasm, of anammox bacteria (e.g., Planctomycetes).

## Reactions
Carbamoyl phosphate => Carbamate. ATP + Carbamate <=> ADP + Carbamoyl phosphate (R01395, EC 2.7.2.2). Catalysed by carbamate kinase: arcC (JT689_00670).
Ammonia => L-Glutamine. ATP + L-Glutamate + Ammonia <=> ADP + Orthophosphate + L-Glutamine (R00253, EC 6.3.1.2). Catalysed by glutamine synthetase: glnA (JT689_09755).
L-Glutamate <=> Ammonia. L-Glutamate + NAD+ + H2O <=> 2-Oxoglutarate + Ammonia + NADH + H+ (R00243, EC 1.4.1.3). Catalysed by glutamate dehydrogenase (NAD(P)+): JT689_02105, JT689_03895, JT689_06230.
L-Glutamate <=> Ammonia. L-Glutamate + NADP+ + H2O <=> 2-Oxoglutarate + Ammonia + NADPH + H+ (R00248, EC 1.4.1.3). Catalysed by glutamate dehydrogenase (NAD(P)+): JT689_02105, JT689_03895, JT689_06230.
CO2 => HCO3-. HCO3- + H+ <=> CO2 + H2O (R10092, EC 4.2.1.1). Catalysed by carbonic anhydrase: JT689_04740.
